One subsystem of AGORA2 Acinetobacter baumannii OIFC099, a genome-scale metabolic model of Acinetobacter baumannii OIFC099, version 2.01: 7 reactions and 7 genes.

- D-Fructose 6-phosphate + L-glutamine -> D-Glucosamine 6-phosphate + L-glutamate in the cytosol. Glutamine-Fructose-6-Phosphate Transaminase (EC 2.6.1.16), encoded by 903930.3.1118.peg. MetaNetX MNXR100107.
- N-Acetyl-D-glucosamine 1-phosphate + H+ + UTP -> Diphosphate + UDP-N-acetyl-alpha-D-glucosamine(2-) in the cytosol. UDP-N-Acetylglucosamine Diphosphorylase (EC 2.7.7.23), encoded by 903930.3.1117_5_4.peg. MetaNetX MNXR105033.
- UDP-N-acetyl-alpha-D-glucosamine(2-) <-> UDP-N-acetyl-D-mannosamine in the cytosol. UDP-N-acetylglucosamine 2-epimerase (EC 5.1.3.14), encoded by ACIN5099_RS17965. MetaNetX MNXR55976.
- H2O + UDP-N-acetyl-alpha-D-glucosamine(2-) <-> N-acetyl-D-mannosamine + H+ + UDP in the cytosol. UDP-N-acetyl-D-glucosamine 2-epimerase (Hydrolysis) (EC 3.2.1.183, 5.1.3.14, 5.1.3.7), encoded by ACIN5099_RS17965. KEGG R00414; MetaNetX MNXR105025.
- UDP-N-acetyl-alpha-D-glucosamine(2-) <-> UDP-N-acetyl-D-galactosamine(2-) in the cytosol. UDP-N-Acetylglucosamine 4-Epimerase (EC 5.1.3.7), encoded by ACIN5099_RS18885 or ACIN5099_RS06725. MetaNetX MNXR55978.
- (R)-3-Hydroxytetradecanoyl-[acyl-carrier protein] + UDP-N-acetyl-alpha-D-glucosamine(2-) <-> acyl carrier protein + UDP-3-O-(3-hydroxytetradecanoyl)-N-acetylglucosamine in the cytosol. UDP-N-acetylglucosamine acyltransferase (EC 2.3.1.129), encoded by ACIN5099_RS06845. MetaNetX MNXR38095.
- Phosphoenolpyruvate + UDP-N-acetyl-alpha-D-glucosamine(2-) <-> phosphate + UDP-N-acetyl-3-O-(1-carboxyvinyl)-D-glucosamine in the cytosol. UDP-N-acetylglucosamine 1-carboxyvinyltransferase (EC 2.5.1.7), encoded by ACIN5099_RS13345. MetaNetX MNXR55980.

Genes: 903930.3.1118.peg, ACIN5099_RS17965, ACIN5099_RS18885, ACIN5099_RS06725, ACIN5099_RS06845, ACIN5099_RS13345, 903930.3.1117_5_4.peg

Subsystem: Aminosugar metabolism